# Cardiolipin Biosynthesis CL(i-12:0/i-12:0/16:0/24:0) (SMP0375896)

Organism: Homo sapiens
Category: Metabolite Pathway / Metabolic

## Description
Cardiolipin (CL) is an important component of the inner mitochondrial membrane where it constitutes about 20% of the total lipid composition. It is essential for the optimal function of numerous enzymes that are involved in mitochondrial energy metabolism (Wikipedia). Cardiolipin biosynthesis occurs mainly in the mitochondria, but there also exists an alternative synthesis route for CDP-diacylglycerol that takes place in the endoplasmic reticulum. This second route may supplement this pathway. All membrane-localized enzymes are coloured dark green in the image. First, dihydroxyacetone phosphate (or glycerone phosphate) from glycolysis is used by the cytosolic enzyme glycerol-3-phosphate dehydrogenase [NAD(+)] to synthesize sn-glycerol 3-phosphate. Second, the mitochondrial outer membrane enzyme glycerol-3-phosphate acyltransferase esterifies an acyl-group to the sn-1 position of sn-glycerol 3-phosphate to form 1-acyl-sn-glycerol 3-phosphate (lysophosphatidic acid or LPA). Third, the enzyme 1-acyl-sn-glycerol-3-phosphate acyltransferase converts LPA into phosphatidic acid (PA or 1,2-diacyl-sn-glycerol 3-phosphate) by esterifying an acyl-group to the sn-2 position of the glycerol backbone. PA is then transferred to the inner mitochondrial membrane to continue cardiolipin synthesis. Fourth, magnesium-dependent phosphatidate cytidylyltransferase catalyzes the conversion of PA into CDP-diacylglycerol. Fifth, CDP-diacylglycerol--glycerol-3-phosphate 3-phosphatidyltransferase synthesizes phosphatidylglycerophosphate (PGP). Sixth, phosphatidylglycerophosphatase and protein-tyrosine phosphatase dephosphorylates PGP to form phosphatidylglycerol (PG). Last, cardiolipin synthase catalyzes the synthesis of cardiolipin by transferring a phosphatidyl group from a second CDP-diacylglycerol to PG. It requires a divalent metal cation cofactor.

## Proteins
Glycerol-3-phosphate dehydrogenase [NAD(+)], cytoplasmic (GPD1, P21695); 1-Acyl-sn-glycerol-3-phosphate acyltransferase epsilon (AGPAT5, Q9NUQ2); Phosphatidate cytidylyltransferase 2 (CDS2, O95674); CDP-diacylglycerol--glycerol-3-phosphate 3-phosphatidyltransferase, mitochondrial (PGS1, Q32NB8); Phosphatidylglycerophosphatase and protein-tyrosine phosphatase 1 (PTPMT1, Q8WUK0); Cardiolipin synthase (CRLS1, Q9UJA2); Glycerol-3-phosphate acyltransferase

## Genes in the diagram
GPAM

## Metabolites
CDP-DG(16:0/24:0); CDP-DG(i-12:0/i-12:0); Coenzyme A; Cytidine monophosphate; Cytidine triphosphate; Dihydroxyacetone phosphate; Glycerol 3-phosphate; Hydrogen Ion; Isododecanoyl-CoA; LysoPA(i-12:0/0:0); NAD; NADH; PA(i-12:0/i-12:0); PG(16:0/16:0); PGP(i-12:0/i-12:0); Phosphate; Pyrophosphate; Water

## Reactions among these elements
1. Dihydroxyacetone phosphate + NADH => Glycerol 3-phosphate + NAD; catalysed by Glycerol-3-phosphate dehydrogenase [NAD(+)], cytoplasmic (GPD1)
2. Isododecanoyl-CoA + Glycerol 3-phosphate => Coenzyme A + LysoPA(i-12:0/0:0); catalysed by Glycerol-3-phosphate acyltransferase (GPAM)
3. LysoPA(i-12:0/0:0) + Isododecanoyl-CoA => PA(i-12:0/i-12:0) + Coenzyme A; catalysed by 1-Acyl-sn-glycerol-3-phosphate acyltransferase epsilon (AGPAT5)
4. Cytidine triphosphate + PA(i-12:0/i-12:0) => Pyrophosphate + CDP-DG(i-12:0/i-12:0); catalysed by Phosphatidate cytidylyltransferase 2 (CDS2)
5. CDP-DG(i-12:0/i-12:0) + Glycerol 3-phosphate => PGP(i-12:0/i-12:0) + Cytidine monophosphate; catalysed by CDP-diacylglycerol--glycerol-3-phosphate 3-phosphatidyltransferase, mitochondrial (PGS1)

## References
PMID 16678169, PMID 21173190, PMID 22409430, PMID 18238778, PMID 16460752, PMID 24549054, PMID 7772607, PMID 14702039, PMID 17974005